Geraniol degradation in Acinetobacter baumannii (strain TCDC-AB0715)
Subsystem of Path2Models BMID000000142428, a genome-scale metabolic model of Acinetobacter baumannii (strain TCDC-AB0715). It holds 12 reactions and 11 genes.
The model assigns no subsystems; reactions are grouped by the KEGG pathway of their KEGG reaction, so a group may be only a fragment of its pathway. Arrows are two-way because the pipeline did not curate directions.

1. Geranoyl-CoA:carbon-dioxide ligase (ADP-forming) (MNXR59486_i), EC 6.4.1.5
   2 H(+) + 3-(4-methylpent-3-en-1-yl)pent-2-enedioyl-CoA + ADP + phosphate ⇌ ATP + bicarbonate + Geranoyl-CoA  (intracellular)
   Genes: ABTW07_3420 or ABTW07_3423

2. R08089 (MNXR60652_i), EC 1.3.99.-
   AH2 + Geranoyl-CoA ⇌ citronellyll-CoA + an oxidized electron acceptor  (intracellular)
   Genes: ABTW07_3422

3. citronellyl-CoA ligase (MNXR17828_i), EC 6.2.1.-
   diphosphate(3-) + AMP + citronellyll-CoA ⇌ CoA + ATP + citronellate  (intracellular)
   Genes: ABTW07_0439

4. R08087 (MNXR17827_i), EC 1.2.1.-
   H2O + (R)-(+)-citronellal + NAD(+) ⇌ H(+) + H(+) + NADH(2-) + citronellate  (intracellular)
   Genes: ABTW07_3424

5. R08096 (MNXR17835_i), EC 1.2.1.-
   H2O + (S)-(-)-citronellal + NAD(+) ⇌ H(+) + H(+) + NADH(2-) + citronellate  (intracellular)
   Genes: ABTW07_3424

6. 3-hydroxy-5-methylhex-4-enoyl-CoA:NAD+ oxidoreductase (MNXR17833_i), EC 1.1.1.35
   H(+) + NADH(2-) + 5-methyl-3-oxo-4-hexenoyl-CoA ⇌ 3-hydroxy-5-methylhex-4-enoyl-CoA + NAD(+)  (intracellular)
   Genes: ABTW07_0352 or ABTW07_3321

7. 3-hydroxy-5-methylhex-4-enoyl-CoA hydro-lyase (MNXR17832_i), EC 4.2.1.-, 4.2.1.17
   H2O + (2E)-5-methylhexa-2,4-dienoyl-CoA ⇌ 3-hydroxy-5-methylhex-4-enoyl-CoA  (intracellular)
   Genes: ABTW07_0133 or ABTW07_0352 or ABTW07_1512 or ABTW07_3321

8. alcohol dehydrogenase [NAD(P)+] (MNXR61377_i), EC 1.1.1.-
   (R)-(+)-citronellol + NAD(+) ⇌ H(+) + NADH(2-) + (R)-(+)-citronellal  (intracellular)
   Genes: ABTW07_3424

9. R08084 (MNXR17824_i), EC 1.1.1.183
   H(+) + (R)-(+)-citronellal + NADPH ⇌ NADP(+) + (R)-(+)-citronellol  (intracellular)
   Genes: ABTW07_3424

10. alcohol dehydrogenase [NAD(P)+] (MNXR61378_i), EC 1.1.1.-
   H(+) + NADH(2-) + (S)-(-)-citronellal ⇌ NAD(+) + (S)-(-)-citronellol  (intracellular)
   Genes: ABTW07_3424

11. 3-(4-methylpent-3-en-1-yl)-pent-2-enedioyl-CoA hydro-lyase (MNXR7645_i), EC 4.2.1.57
   H2O + 3-(4-methylpent-3-en-1-yl)pent-2-enedioyl-CoA ⇌ 3-hydroxy-3-(4-methylpent-3-en-1-yl)glutaryl-CoA(5-)  (intracellular)
   Genes: ABTW07_3421

12. 3-hydroxy-3-(4-methylpent-3-en-1-yl)glutaryl-CoA acetate-lyase (7-methyl-3-oxooct-6-enoyl-CoA-forming) (MNXR56735_i), EC 4.1.3.26, 4.1.3.4
   4 H(+) + acetate + 7-methyl-3-oxooct-6-enoyl-CoA OK ⇌ 4 H(+) + 3-hydroxy-3-(4-methylpent-3-en-1-yl)glutaryl-CoA(5-)  (intracellular)
   Genes: ABTW07_1572